One subsystem of AGORA2 Serratia marcescens LCT SM213, a genome-scale metabolic model of Serratia marcescens LCT SM213, version 2.01: 33 reactions and 35 genes.

1. 5-dehydro-D-gluconate reductase, EC 1.1.1.69
   5-Dehydro-D-gluconate + H+ + NADPH <=> D-gluconate + NADP+  (cytosol)
   Genes: UUS_RS0101555

2. gluconate 2-dehydrogenase (acceptor), EC 1.1.99.3
   FAD + D-gluconate => 2-Dehydro-D-gluconate + FADH2  (cytosol)
   Genes: UUS_RS0107800 or UUS_RS0107805 or UUS_RS0107795

3. D-Glucono-1,5-lactone lactonohydrolase, EC 3.1.1.17
   Gluconolactone + H2O <=> D-gluconate + H+  (cytosol)
   Genes: UUS_RS0120640

4. gluconokinase, EC 2.7.1.12
   ATP + D-gluconate => 6-Phospho-D-gluconate + ADP + H+  (cytosol)
   Genes: UUS_RS0123310 or UUS_RS0122570

5. 6-phosphogluconate dehydratase, EC 4.2.1.12
   6-Phospho-D-gluconate => 2-Dehydro-3-deoxy-D-gluconate 6-phosphate + H2O  (cytosol)
   Genes: UUS_RS0122580

6. 2-dehydro-3-deoxy-phosphogluconate aldolase, EC 4.1.2.14
   2-Dehydro-3-deoxy-D-gluconate 6-phosphate => Glyceraldehyde 3-phosphate + Pyruvate  (cytosol)

7. 2-Deoxy-D-ribose-5-phosphate acetaldehyde-lyase, EC 4.1.2.4
   2-deoxy-D-ribose 5-phosphate(2-) <=> Acetaldehyde + Glyceraldehyde 3-phosphate  (cytosol)
   Genes: UUS_RS0115095 or UUS_RS0110190

8. Transaldolase, EC 2.2.1.2
   Glyceraldehyde 3-phosphate + Sedoheptulose 7-phosphate <=> D-Erythrose 4-phosphate + D-Fructose 6-phosphate  (cytosol)
   Genes: UUS_RS0114955 or UUS_RS0100520 or UUS_RS0105270

9. Sedoheptulose 1,7-bisphosphate D-glyceraldehyde-3-phosphate-lyase, EC 4.1.2.13
   Sedoheptulose 1,7-bisphosphate <=> Dihydroxyacetone phosphate + D-Erythrose 4-phosphate  (cytosol)
   Genes: UUS_RS0120720 or UUS_RS0100130

10. Transketolase, EC 2.2.1.1
   D-Erythrose 4-phosphate + D-xylulose 5-phosphate(2-) <=> D-Fructose 6-phosphate + Glyceraldehyde 3-phosphate  (cytosol)
   Genes: UUS_RS0101395 or UUS_RS0101390

11. Transketolase, EC 2.2.1.1
   alpha-D-Ribose 5-phosphate + D-xylulose 5-phosphate(2-) <=> Glyceraldehyde 3-phosphate + Sedoheptulose 7-phosphate  (cytosol)
   Genes: UUS_RS0101395 or UUS_RS0101390

12. ATPSedoheptulose 7-phosphate 1-phosphotransferase, EC 2.7.1.11
   ATP + Sedoheptulose 7-phosphate => ADP + H+ + Sedoheptulose 1,7-bisphosphate  (cytosol)
   Genes: UUS_RS0118650

13. Phosphogluconate Dehydrogenase, EC 1.1.1.351, 1.1.1.44
   6-Phospho-D-gluconate + NADP+ => CO2 + NADPH + D-ribulose 5-phosphate(2-)  (cytosol)
   Genes: UUS_RS0110395

14. Ribulose 5-Phosphate 3-Epimerase, EC 5.1.3.1
   D-ribulose 5-phosphate(2-) <=> D-xylulose 5-phosphate(2-)  (cytosol)
   Genes: UUS_RS0123080

15. Ribose-5-Phosphate Isomerase, EC 5.3.1.6
   alpha-D-Ribose 5-phosphate <=> D-ribulose 5-phosphate(2-)  (cytosol)
   Genes: UUS_RS0120600 or UUS_RS0100530

16. phosphogluconate dehydrogenase, NAD-dependent
   6-Phospho-D-gluconate + NAD+ => CO2 + NADH + D-ribulose 5-phosphate(2-)  (cytosol)
   Genes: UUS_RS0110395

17. Deoxyribokinase, EC 2.7.1.15
   ATP + 2-deoxy-D-ribose => 2-deoxy-D-ribose 5-phosphate(2-) + ADP + H+  (cytosol)
   Genes: UUS_RS0118165 or UUS_RS0120445

18. 2-Deoxy-D-Ribose 1-Phosphate 1, 5-Phosphomutase Ec:5.4.2.7
   2-Deoxy-D-ribose 1-phosphate <=> 2-deoxy-D-ribose 5-phosphate(2-)  (cytosol)
   Genes: UUS_RS0115085

19. beta-D-Glucose-6-phosphateNADP+ 1-oxoreductase, EC 1.1.1.49
   beta-D-glucose 6-phosphate + NADP+ <=> 6-phospho-D-glucono-1,5-lactone + H+ + NADPH  (cytosol)
   Genes: UUS_RS0104625

20. 6-Phosphogluconolactonase, EC 3.1.1.31
   6-phospho-D-glucono-1,5-lactone + H2O => 6-Phospho-D-gluconate + H+  (cytosol)
   Genes: UUS_RS0111995

21. glucose 6-phosphate dehydrogenase
   D-Glucose 6-phosphate + NADP+ => 6-phospho-D-glucono-1,5-lactone + H+ + NADPH  (cytosol)
   Genes: UUS_RS0104625

22. Glucose dehydrogenase (ubiquinone-8 as acceptor), periplasmatic
   D-glucose [periplasm] + H2O [periplasm] + Ubiquinone-8 [cytosol] => D-gluconate [periplasm] + H+ [periplasm] + Ubiquinol-8 [cytosol]

23. beta-D-Glucose:NAD+ 1-oxoreductase, EC 1.1.1.47
   beta D-glucose + NAD+ <=> Gluconolactone + H+ + NADH  (cytosol)
   Genes: UUS_RS0114285 or UUS_RS0111220

24. beta-D-Glucose:NADP+ 1-oxoreductase, EC 1.1.1.47
   beta D-glucose + NADP+ <=> Gluconolactone + H+ + NADPH  (cytosol)
   Genes: UUS_RS0111220 or UUS_RS0114285

25. L-idonate 5-dehydrogenase, EC 1.1.1.264
   5-Dehydro-D-gluconate + H+ + NADH <=> L-Idonate + NAD+  (cytosol)
   Genes: UUS_RS0101560

26. L-indonate 5-dehydrogenase (NADP), EC 1.1.1.264
   5-Dehydro-D-gluconate + H+ + NADPH => L-Idonate + NADP+  (cytosol)
   Genes: UUS_RS0101560

27. Phosphopentomutase, EC 5.4.2.-, 5.4.2.2, 5.4.2.7
   alpha-D-Ribose 1-phosphate <=> alpha-D-Ribose 5-phosphate  (cytosol)
   Genes: UUS_RS0115085

28. Phosphoribosylpyrophosphate Synthetase, EC 2.7.6.1
   ATP + alpha-D-Ribose 5-phosphate <=> AMP + H+ + 5-Phospho-alpha-D-ribose 1-diphosphate  (cytosol)
   Genes: UUS_RS0108525

29. Ribokinase, EC 2.7.1.15
   ATP + D-ribose => ADP + H+ + alpha-D-Ribose 5-phosphate  (cytosol)
   Genes: UUS_RS0120445 or UUS_RS0118165

30. D-Ribulokinase, EC 2.7.1.47
   ATP + D-ribulose => ADP + H+ + D-ribulose 5-phosphate(2-)  (cytosol)
   Genes: UUS_RS0123585

31. L-ribulokinase (L-ribulose), EC 2.7.1.16
   ATP + L-Ribulose => ADP + H+ + L-Ribulose 5-phosphate  (cytosol)

32. Xylitol Dehydrogenase (D-Xyulose-Forming), EC 1.1.1.9
   NAD+ + xylitol <=> H+ + NADH + D-xylulose  (cytosol)
   Genes: UUS_RS0105040 or UUS_RS0102115

33. Xylulokinase, EC 2.7.1.17
   ATP + D-xylulose => ADP + H+ + D-xylulose 5-phosphate(2-)  (cytosol)
   Genes: UUS_RS0105035

Subsystem: Pentose phosphate pathway